One subsystem of AGORA2 Streptococcus pneumoniae GA47360, a genome-scale metabolic model of Streptococcus pneumoniae GA47360, version 2.01: 11 reactions and 12 genes.

reaction | equation | compartment | EC | gene rule | PMID
3-deoxy-D-arabino-heptulosonate 7-phosphate synthetase | D-Erythrose 4-phosphate + H2O + Phosphoenolpyruvate -> 2-Dehydro-3-deoxy-D-arabino-heptonate 7-phosphate + phosphate | cytosol | 4.1.2.15 | unknown gene and (SPAR92_RS11215 or SPAR92_RS11210) and unknown gene | -
3-dehydroquinate synthase | 2-Dehydro-3-deoxy-D-arabino-heptonate 7-phosphate -> 3-Dehydroquinate + phosphate | cytosol | 4.2.3.4 | SPAR92_RS09695 | -
3-dehydroquinate dehydratase, irreversible | 3-Dehydroquinate -> 3-Dehydroshikimate + H2O | cytosol | 4.2.1.10 | SPAR92_RS09705 | -
shikimate dehydrogenase | 3-Dehydroshikimate + H+ + NADPH <-> NADP+ + Shikimate | cytosol | 1.1.1.25 | SPAR92_RS09700 | -
shikimate kinase | ATP + Shikimate -> ADP + H+ + Shikimate 5-phosphate | cytosol | 2.7.1.71 | 760833.3.1326_1.peg | -
3-phosphoshikimate 1-carboxyvinyltransferase | Phosphoenolpyruvate + Shikimate 5-phosphate <-> 5-O-(1-Carboxyvinyl)-3-phosphoshikimate + phosphate | cytosol | 2.5.1.19 | 760833.3.1327.peg | -
chorismate synthase | 5-O-(1-Carboxyvinyl)-3-phosphoshikimate -> chorismate + phosphate | cytosol | 4.2.3.5 | 760833.3.1330_9.peg | -
chorismate mutase | chorismate -> Prephenate | cytosol | 5.4.99.5 | 760833.3.1273_10.peg | -
L-arogenate:2-oxoglutarate aminotransferase | L-Arogenate + Oxaloacetate <-> L-aspartate + Prephenate | cytosol | 2.6.1.57 | 760833.3.1503_21.peg or 760833.3.25_18.peg | -
prephenate dehydratase | H+ + Prephenate -> CO2 + H2O + keto-phenylpyruvate | cytosol | 4.2.1.51 | 760833.3.1325_13.peg | -
Phenylalanine Transaminase | 2-Oxoglutarate + L-phenylalanine <-> L-glutamate + keto-phenylpyruvate | cytosol | 2.6.1.1, 2.6.1.42, 2.6.1.5, 2.6.1.57, 2.6.1.58, 2.6.1.9 | 760833.3.1503_21.peg or 760833.3.25_18.peg | -

Genes: 760833.3.1273_10.peg, 760833.3.1330_9.peg, SPAR92_RS11215, SPAR92_RS11210, SPAR92_RS09695, SPAR92_RS09705, 760833.3.1503_21.peg, 760833.3.25_18.peg, 760833.3.1325_13.peg, 760833.3.1327.peg, SPAR92_RS09700, 760833.3.1326_1.peg

Subsystem: Phenylalanine metabolism